One subsystem of EMBL GEMs Dialister invisus DSM 15470, a genome-scale metabolic model of Dialister invisus DSM 15470: 84 reactions and 51 genes.
The model file names no subsystems; reactions are grouped by the subsystem or pathway that their identifiers have in BiGG, VMH, KEGG or MetaCyc, so a group may be only a fragment of its pathway.

1. 4-aminobenzoate synthase, EC 4.1.3.38
   4-amino-4-deoxychorismate -> 4-Aminobenzoate + H+ + Pyruvate  (cytosol)
   Genes: mltG

2. 1-deoxy-D-xylulose 5-phosphate synthase, EC 2.2.1.7
   Glyceraldehyde 3-phosphate + H+ + Pyruvate -> CO2 + 1-deoxy-D-xylulose 5-phosphate  (cytosol)

3. 1-deoxy-D-xylulose reductoisomerase, EC 1.1.1.267
   1-deoxy-D-xylulose 5-phosphate + H+ + NADPH -> 2-C-methyl-D-erythritol 4-phosphate + NADP+  (cytosol)
   Genes: GCWU000321_RS02110

4. 2-C-methyl-D-erythritol 4-phosphate cytidylyltransferase, EC 2.7.7.60
   2-C-methyl-D-erythritol 4-phosphate + CTP + H+ -> 4-(cytidine 5'-diphospho)-2-C-methyl-D-erythritol + Diphosphate  (cytosol)
   Genes: ispF

5. 4-(cytidine 5'-diphospho)-2-C-methyl-D-erythritol kinase, EC 2.7.1.148
   4-(cytidine 5'-diphospho)-2-C-methyl-D-erythritol + ATP -> 2-phospho-4-(cytidine 5'-diphospho)-2-C-methyl-D-erythritol + ADP + H+  (cytosol)
   Genes: WP_007070491.1

6. 2-C-methyl-D-erythritol 2,4-cyclodiphosphate synthase, EC 4.6.1.12
   2-phospho-4-(cytidine 5'-diphospho)-2-C-methyl-D-erythritol -> 2-C-methyl-D-erythritol 2,4-cyclodiphosphate + CMP  (cytosol)
   Genes: ispF

7. 2C-methyl-D-erythritol 2,4 cyclodiphosphate dehydratase
   2-C-methyl-D-erythritol 2,4-cyclodiphosphate + NADH -> 1-hydroxy-2-methyl-2-(E)-butenyl 4-diphosphate + H2O + NAD+  (cytosol)
   Genes: ispG

8. 1-hydroxy-2-methyl-2-(E)-butenyl 4-diphosphate reductase (dmpp), EC 1.17.1.2
   H+ + 1-hydroxy-2-methyl-2-(E)-butenyl 4-diphosphate + NADH -> Dimethylallyl diphosphate + H2O + NAD+  (cytosol)
   Genes: GCWU000321_RS03860

9. Dimethylallyltranstransferase, EC 2.5.1.1
   Dimethylallyl diphosphate + Isopentenyl diphosphate -> Geranyl diphosphate + Diphosphate  (cytosol)
   Genes: WP_007069215.1

10. Geranyltranstransferase, EC 2.5.1.10
   Geranyl diphosphate + Isopentenyl diphosphate -> Farnesyl diphosphate + Diphosphate  (cytosol)
   Genes: WP_007069215.1

11. Octaprenyl pyrophosphate synthase, EC 2.5.1.90
   Farnesyl diphosphate + 5 Isopentenyl diphosphate -> All-trans-Octaprenyl diphosphate + 5 Diphosphate  (cytosol)

12. 1,4-dihydroxy-2-naphthoate octaprenyltransferase
   1,4-Dihydroxy-2-naphthoate + All-trans-Octaprenyl diphosphate -> 2-Demethylmenaquinone 8 + CO2 + H+ + Diphosphate  (cytosol)

13. S-adenosylmethione:2-demethylmenaquinone methyltransferase
   2-Demethylmenaquinone 8 + S-Adenosyl-L-methionine -> S-Adenosyl-L-homocysteine + H+ + Menaquinone 8  (cytosol)

14. Undecaprenyl diphosphate synthase, EC 2.5.1, 2.5.1.31, 2.5.1.
   Farnesyl diphosphate + 8 Isopentenyl diphosphate -> 8 Diphosphate + Undecaprenyl diphosphate  (cytosol)
   Genes: WP_040381111.1

15. 1-hydroxy-2-methyl-2-(E)-butenyl 4-diphosphate reductase (ipdp), EC 1.17.1.2
   H+ + 1-hydroxy-2-methyl-2-(E)-butenyl 4-diphosphate + NADH -> H2O + Isopentenyl diphosphate + NAD+  (cytosol)
   Genes: GCWU000321_RS03860

16. Pyridoxine 5'-phosphate synthase
   1-deoxy-D-xylulose 5-phosphate + NAD+ + O-Phospho-4-hydroxy-L-threonine -> CO2 + H+ + 2 H2O + NADH + Pyridoxine 5'-phosphate + Phosphate  (cytosol)

17. Pyridoxine 5'-phosphate oxidase, EC 1.4.3.5
   O2 + Pyridoxine 5'-phosphate -> Hydrogen peroxide + Pyridoxal 5'-phosphate  (cytosol)
   Genes: GCWU000321_RS03740

18. Alanine transaminase
   L-Alanine + Pyridoxal 5'-phosphate -> Pyridoxamine 5'-phosphate + Pyruvate  (cytosol)

19. Pyridoxamine 5'-phosphate oxidase, EC 1.4.3.5
   H2O + O2 + Pyridoxamine 5'-phosphate -> Hydrogen peroxide + Ammonium + Pyridoxal 5'-phosphate  (cytosol)
   Genes: GCWU000321_RS03740

20. Biotin synthase, EC 2.8.1.6
   Dethiobiotin + 2 Sulfur <-> Biotin + Hydrogen sulfide  (cytosol)

21. Biotin synthase, EC 2.8.1.6
   S-Adenosyl-L-methionine + Dethiobiotin + Sulfur -> Biotin + 5'-Deoxyadenosine + H+ + L-Methionine  (cytosol)
   Genes: bioB

22. 5'-deoxyadenosine nuclosidase
   5'-Deoxyadenosine + H2O -> 5'-deoxyribose + Adenine  (cytosol)

23. Cobinamide adenyltransferase, EC 2.5.1.17
   ATP + Cobinamide + H+ <-> Adenosyl cobinamide + Inorganic triphosphate  (cytosol)
   Genes: cobO or GCWU000321_RS03495

24. Cob(I)alamin adenosyltransferase, EC 2.5.1.17
   ATP + Cob(I)alamin + H+ <-> Adenosylcobalamin + Inorganic triphosphate  (cytosol)
   Genes: cobO or GCWU000321_RS03495

25. Cobinamide adenyltransferase
   ATP + Cobinamide + H2O -> Adenosyl cobinamide + Phosphate + Diphosphate  (cytosol)
   Genes: cobO

26. Cob(I)alamin adenosyltransferase, EC 2.5.1.17
   ATP + Cob(I)alamin + H2O -> Adenosylcobalamin + Phosphate + Diphosphate  (cytosol)
   Genes: cobO

27. 3,4-Dihydroxy-2-butanone-4-phosphate synthase, EC 4.1.99.12
   D-Ribulose 5-phosphate -> 3,4-dihydroxy-2-butanone 4-phosphate + Formate + H+  (cytosol)
   Genes: WP_007069502.1

28. Riboflavin synthase, EC 2.5.1.78
   4-(1-D-Ribitylamino)-5-aminouracil + 3,4-dihydroxy-2-butanone 4-phosphate -> 6,7-Dimethyl-8-(1-D-ribityl)lumazine + 2 H2O + Phosphate  (cytosol)
   Genes: ribH or (ribH and GCWU000321_RS02445)

29. Riboflavin synthase, EC 2.5.1.9
   2 6,7-Dimethyl-8-(1-D-ribityl)lumazine -> 4-(1-D-Ribitylamino)-5-aminouracil + Riboflavin  (cytosol)
   Genes: ribH or (ribH and GCWU000321_RS02445)

30. Flavin reductase, EC 1.5.1.41
   H+ + NADPH + Riboflavin -> NADP+ + Reduced riboflavin  (cytosol)
   Genes: GCWU000321_RS06470

31. Flavin reductase (NAD), EC 1.5.1.41
   H+ + NADH + Riboflavin -> NAD+ + Reduced riboflavin  (cytosol)
   Genes: GCWU000321_RS06470

32. Riboflavin kinase, EC 2.7.1.26
   ATP + Riboflavin -> ADP + FMN + H+  (cytosol)
   Genes: GCWU000321_RS02010

33. FMN adenylyltransferase, EC 2.7.7.2
   ATP + FMN + H+ -> FAD + Diphosphate  (cytosol)
   Genes: GCWU000321_RS02010

34. 2,3-dihydroxybenzoylserine hydrolase
   2,3-dihydroxybenzoylserine + H2O -> 2,3-Dihydroxybenzoate + L-Serine  (cytosol)

35. 2,3-dihydroxybenzoate adenylate synthase, EC 2.7.7.58
   2,3-Dihydroxybenzoate + ATP + H+ -> (2,3-Dihydroxybenzoyl)adenylate + Diphosphate  (cytosol)

36. Enterochelin synthase
   3 (2,3-Dihydroxybenzoyl)adenylate + 3 L-seryl-AMP -> 6 AMP + Enterochelin + 6 H+  (cytosol)

37. (L-seryl)adenylate synthase
   ATP + H+ + L-Serine <-> Diphosphate + L-seryl-AMP  (cytosol)

38. Dihydrofolate synthase, EC 6.3.2.17
   ATP + Dihydropteroate + L-Glutamate -> ADP + 7,8-Dihydrofolate + H+ + Phosphate  (cytosol)
   Genes: GCWU000321_RS03480

39. Dihydrofolate reductase, EC 1.5.1.3
   7,8-Dihydrofolate + H+ + NADPH <-> NADP+ + 5,6,7,8-Tetrahydrofolate  (cytosol)
   Genes: GCWU000321_RS06805

40. Erythrose 4-phosphate dehydrogenase, EC 1.2.1.72
   D-Erythrose 4-phosphate + H2O + NAD+ <-> 4-Phospho-D-erythronate + 2 H+ + NADH  (cytosol)
   Genes: gap

41. Erythronate 4-phosphate (4per) dehydrogenase, EC 1.1.1.290
   4-Phospho-D-erythronate + NAD+ <-> H+ + NADH + 2-Oxo-3-hydroxy-4-phosphobutanoate  (cytosol)

42. O-Phospho-4-hydroxy-L-threonine:2-oxoglutarate aminotransferase, EC 2.6.1.52
   L-Glutamate + 2-Oxo-3-hydroxy-4-phosphobutanoate <-> 2-Oxoglutarate + O-Phospho-4-hydroxy-L-threonine  (cytosol)

43. 4-Hydroxy-L-threonine synthase, EC 4.2.3.1
   H2O + O-Phospho-4-hydroxy-L-threonine -> 4-Hydroxy-L-threonine + Phosphate  (cytosol)
   Genes: thrC

44. GDP diphosphokinase, EC 2.7.6.5
   ATP + GDP -> AMP + H+ + Guanosine 3',5'-bis(diphosphate)  (cytosol)

45. Guanosine-3',5'-bis(diphosphate) 3'-diphosphatase, EC 3.1.7.2
   H2O + Guanosine 3',5'-bis(diphosphate) -> GDP + Diphosphate  (cytosol)
   Genes: WP_007069492.1

46. GTP cyclohydrolase I, EC 3.5.4.16
   GTP + H2O -> 2-Amino-4-hydroxy-6-(erythro-1,2,3-trihydroxypropyl)dihydropteridine triphosphate + Formate + H+  (cytosol)
   Genes: queF or folE

47. Dihydroneopterin triphosphate pyrophosphatase, EC 3.6.1.67
   2-Amino-4-hydroxy-6-(erythro-1,2,3-trihydroxypropyl)dihydropteridine triphosphate + H2O -> Dihydroneopterin monophosphate + H+ + Diphosphate  (cytosol)
   Genes: recQ

48. Dihydroneopterin monophosphate dephosphorylase, EC 3.6.1.-
   Dihydroneopterin monophosphate + H2O -> Dihydroneopterin + Phosphate  (cytosol)
   Genes: recQ

49. GTP cyclohydrolase II (25drapp), EC 3.5.4.25
   GTP + 3 H2O -> 2,5-Diamino-6-(ribosylamino)-4-(3H)-pyrimidinone 5'-phosphate + Formate + 2 H+ + Diphosphate  (cytosol)
   Genes: WP_007069502.1

50. Diaminohydroxyphosphoribosylaminopryrimidine deaminase (25drapp), EC 3.5.4.26
   2,5-Diamino-6-(ribosylamino)-4-(3H)-pyrimidinone 5'-phosphate + H+ + H2O -> 5-Amino-6-(5'-phosphoribosylamino)uracil + Ammonium  (cytosol)
   Genes: ribD

51. 5-amino-6-(5-phosphoribosylamino)uracil reductase, EC 1.1.1.193
   5-Amino-6-(5'-phosphoribosylamino)uracil + H+ + NADPH -> 5-Amino-6-(5'-phosphoribitylamino)uracil + NADP+  (cytosol)
   Genes: ribD

52. Pyrimidine phosphatase, EC 3.1.3.-
   5-Amino-6-(5'-phosphoribitylamino)uracil + H2O -> 4-(1-D-Ribitylamino)-5-aminouracil + Phosphate  (cytosol)

53. GTP diphosphokinase, EC 2.7.6.5
   ATP + GTP -> AMP + Guanosine 3'-diphosphate 5'-triphosphate + H+  (cytosol)
   Genes: WP_007069138.1 or GCWU000321_RS02650

54. Guanosine 3'-diphosphate 5'-triphosphate 3'-diphosphatase, EC 3.1.7.2
   Guanosine 3'-diphosphate 5'-triphosphate + H2O -> GTP + Diphosphate  (cytosol)
   Genes: WP_007069492.1

55. Hydroxyethylthiazole kinase, EC 2.7.1.50
   4-Methyl-5-(2-hydroxyethyl)-thiazole + ATP -> 4-Methyl-5-(2-phosphoethyl)-thiazole + ADP + H+  (cytosol)
   Genes: thiM

56. Thiamine-phosphate diphosphorylase, EC 2.5.1.3
   2-Methyl-4-amino-5-hydroxymethylpyrimidine diphosphate + 4-Methyl-5-(2-phosphoethyl)-thiazole + H+ -> Diphosphate + Thiamin monophosphate  (cytosol)
   Genes: thiE or thiD

57. Thiamine-phosphate kinase, EC 2.7.4.16
   ATP + Thiamin monophosphate -> ADP + Thiamine diphosphate  (cytosol)
   Genes: thiL

58. Acidphosphatase, EC 3.1.3.2
   2 H2O + Thiamine diphosphate -> H+ + 2 Phosphate + Thiamin  (cytosol)

59. Thiamine kinase, EC 2.7.1.89
   ATP + Thiamin -> ADP + H+ + Thiamin monophosphate  (cytosol)
   Genes: GCWU000321_RS02455

60. Hydroxymethylpyrimidine kinase (ATP), EC 2.7.1.49
   4-Amino-5-hydroxymethyl-2-methylpyrimidine + ATP -> 4-Amino-2-methyl-5-phosphomethylpyrimidine + ADP + H+  (cytosol)
   Genes: thiD

61. Phosphomethylpyrimidine kinase, EC 2.7.4.7
   4-Amino-2-methyl-5-phosphomethylpyrimidine + ATP -> 2-Methyl-4-amino-5-hydroxymethylpyrimidine diphosphate + ADP  (cytosol)
   Genes: thiD

62. NAD diphosphatase, EC 3.6.1.9
   H2O + NAD+ -> AMP + 2 H+ + NMN  (cytosol)
   Genes: ligA

63. Nicotinamide-nucleotide adenylyltransferase, EC 2.7.7.18
   ATP + H+ + NMN -> NAD+ + Diphosphate  (cytosol)
   Genes: nadD

64. NAD kinase, EC 2.7.1.23
   ATP + NAD+ -> ADP + H+ + NADP+  (cytosol)
   Genes: GCWU000321_RS01075

65. NAD nucleosidase, EC 3.5.1.-
   H2O + NAD+ -> ADPribose + H+ + Nicotinamide  (cytosol)

66. Nicotinamidase, EC 3.5.1.19
   H2O + Nicotinamide -> Nicotinate + Ammonium  (cytosol)
   Genes: GCWU000321_RS01820

67. Nicotinic acid mononucleotide pyrophosphorylase, EC 6.3.4.21
   ATP + H2O + Nicotinate + 5-Phospho-alpha-D-ribose 1-diphosphate -> ADP + Nicotinate D-ribonucleotide + Phosphate + Diphosphate  (cytosol)
   Genes: WP_007070512.1

68. NAD synthase (nh3), EC 6.3.1.5
   ATP + Deamino-NAD+ + Ammonium -> AMP + H+ + NAD+ + Diphosphate  (cytosol)
   Genes: GCWU000321_RS08215

69. Naphthoate synthase, EC 4.1.3.36
   O-Succinylbenzoyl-CoA -> CoA + 1,4-Dihydroxy-2-naphthoate  (cytosol)

70. Pantothenate kinase, EC 2.7.1.33
   ATP + (R)-Pantothenate -> D-4'-Phosphopantothenate + ADP + H+  (cytosol)
   Genes: GCWU000321_RS02505

71. Phosphopantothenate-cysteine ligase, EC 6.3.2.5
   D-4'-Phosphopantothenate + CTP + L-Cysteine -> N-((R)-4-Phosphopantothenoyl)-L-cysteine + CMP + H+ + Diphosphate  (cytosol)
   Genes: coaBC

72. Phosphopantothenoylcysteine decarboxylase, EC 4.1.1.36
   N-((R)-4-Phosphopantothenoyl)-L-cysteine + H+ -> CO2 + Pantetheine 4'-phosphate  (cytosol)
   Genes: coaBC

73. Pantetheine-phosphate adenylyltransferase, EC 2.7.7.3
   ATP + H+ + Pantetheine 4'-phosphate -> Dephospho-CoA + Diphosphate  (cytosol)
   Genes: coaD

74. Dephospho-CoA kinase, EC 2.7.1.24
   ATP + Dephospho-CoA -> ADP + CoA + H+  (cytosol)
   Genes: WP_007069418.1

75. Ribosylnicotinamide kinase, EC 2.7.1.22
   ATP + N Ribosylnicotinamide C11H15N2O5 -> ADP + H+ + NMN  (cytosol)

76. Glutamate-1-semialdehyde aminotransferase, EC 5.4.3.8
   L-Glutamate 1-semialdehyde <-> 5-Amino-4-oxopentanoate  (cytosol)
   Genes: hemL

77. Porphobilinogen synthase, EC 4.2.1.24
   2 5-Amino-4-oxopentanoate -> H+ + 2 H2O + Porphobilinogen  (cytosol)
   Genes: hemB

78. Hydroxymethylbilane synthase, EC 4.3.1.8
   H2O + 4 Porphobilinogen -> Hydroxymethylbilane + 4 Ammonium  (cytosol)
   Genes: hemC

79. Uroporphyrinogen-III synthase, EC 4.2.1.75
   Hydroxymethylbilane -> H2O + Uroporphyrinogen III  (cytosol)
   Genes: WP_007069689.1

80. Uroporphyrinogen methyltransferase, EC 2.1.1.107
   2 S-Adenosyl-L-methionine + Uroporphyrinogen III -> 2 S-Adenosyl-L-homocysteine + Dihydrosirohydrochlorin + H+  (cytosol)
   Genes: WP_007069689.1 or GCWU000321_RS03445

81. Sirohydrochlorin dehydrogenase (NAD), EC 1.3.1.76
   Dihydrosirohydrochlorin + NAD+ -> H+ + NADH + Sirohydrochlorin  (cytosol)
   Genes: GCWU000321_RS03445

82. Sirohydrochlorin ferrochelatase, EC 4.99.1.4
   Fe2+ + Sirohydrochlorin -> 3 H+ + Siroheme  (cytosol)
   Genes: GCWU000321_RS03445

83. Glutamyl-tRNA reductase, EC 1.2.1.70
   L-Glutamyl-tRNA(Glu) + H+ + NADPH -> L-Glutamate 1-semialdehyde + NADP+ + TRNA (Glu)  (cytosol)
   Genes: hemA

84. Glutamyl-tRNA synthetase, EC 6.1.1.24
   ATP + L-Glutamate + TRNA (Glu) -> AMP + L-Glutamyl-tRNA(Glu) + Diphosphate  (cytosol)
   Genes: gluQRS or gltX

Subsystem: Cofactor and Prosthetic Group Biosynthesis